Tryptophan metabolism in Cutibacterium modestum
Subsystem of 671223.3 (emmamglass/ProbioticsAndWomensHealth), a genome-scale metabolic model of Cutibacterium modestum. It holds 8 reactions and 8 genes.
The model file names no subsystems; reactions are grouped by the subsystem or pathway that their identifiers have in BiGG, VMH, KEGG or MetaCyc, so a group may be only a fragment of its pathway.
Identifiers like hda:BB347_06100 are KEGG genes, often of other species, which seem to stand in for this genome's matching genes.

1. Hydorogen-peroxide:hydrogen-peroxide oxidoreductase (rxn11962_c), EC 1.11.1.21, 1.11.1.6
   2 3-Hydroxyanthranilate + 4 O2 → 2 O2- + Cinnavalininate + 2 H2O2 + 2 H+  (cytosol)
   Genes: hda:BB347_06100 or prl:BCB70_06160

2. Indole Acetamide Hydrolase (rxn38702_c), EC 3.5.1.4
   Indole-3-acetamide + H2O → Indoleacetate + NH3  (cytosol)
   Genes: bsed:DN745_04490 or lagg:B0E33_10030 or prl:BCB70_08150

3. 2-Oxoadipate Dehydrogenase Complex (rxn33618_c), EC 1.2.4.2, 1.8.1.4, 2.3.1.61
   NAD + CoA + 2-Oxoadipate ⇌ Glutaryl-CoA + NADH + CO2  (cytosol)
   Genes: pac:PPA1261

4. Tryptamine:Oxygen Oxidoreductase(Deaminating) (rxn31773_c), EC 1.4.3.22, 1.4.3.4, 1.4.3.6
   Tryptamine + H2O + O2 → Indoleacetaldehyde + NH3 + H2O2  (cytosol)
   Genes: prl:BCB70_05330

5. Serotonin Oxidase (rxn21114_c), EC 1.4.3.4
   Serotonin + H2O + O2 → 5-Hydroxyindoleacetaldehyde + NH3 + H2O2  (cytosol)
   Genes: prl:BCB70_05330

6. 3-Hydroxykynurenamine:Oxygen Oxidoreductase(Deaminating)(Flavin-Containing) (rxn03358_c), EC 1.4.3.4
   3-Hydroxykynurenamine + O2 → Quinoline-4,8-diol + NH3 + H2O2  (cytosol)
   Genes: prl:BCB70_05330

7. 5-Hydroxykynurenamine:Oxygen Oxidoreductase(Deaminating)(Flavin-Containing) (rxn03359_c), EC 1.4.3.4
   5-Hydroxykynurenamine + O2 → Quinoline-4,6-diol + NH3 + H2O2  (cytosol)
   Genes: prl:BCB70_05330

8. L-Tryptophan Indole-Lyase (Deaminating; Pyruvate-Forming) (rxn00473_c), EC 4.1.99.1
   L-Tryptophan + H2O ⇌ indol + NH3 + Pyruvate  (cytosol)
   Genes: prl:BCB70_01960